# Biosynthesis of cofactors - Helicobacter mustelae
KEGG pathway hms01240
Organism: Helicobacter mustelae (Prokaryotes > Bacteria > Campylobacterota > Helicobacter)
Genes are placed on KEGG's reference pathway by orthology. The organism may not use every step.
Class: Pathway map

## Heme biosynthesis, plants and bacteria, glutamate => heme (module M00121, complete in this genome)
(1) L-Glutamate => L-Glutamyl-tRNA(Glu). tRNA(Glu) + L-Glutamate + ATP <=> L-Glutamyl-tRNA(Glu) + Diphosphate + AMP (R05578, EC 6.1.1.17). Catalysed by glutamyl-tRNA synthetase: gltX2 (HMU02100), gltX (HMU03610).
(2) L-Glutamyl-tRNA(Glu) => (S)-4-Amino-5-oxopentanoate. L-Glutamyl-tRNA(Glu) + NADPH + H+ <=> (S)-4-Amino-5-oxopentanoate + tRNA(Glu) + NADP+ (R04109, EC 1.2.1.70). Catalysed by glutamyl-tRNA reductase: hemA (HMU12640).
(3) (S)-4-Amino-5-oxopentanoate => 5-Aminolevulinate. 5-Aminolevulinate <=> (S)-4-Amino-5-oxopentanoate (R02272, EC 5.4.3.8). Catalysed by glutamate-1-semialdehyde 2,1-aminomutase: hemL (HMU10660).
(4) 5-Aminolevulinate => Porphobilinogen. 2 5-Aminolevulinate <=> Porphobilinogen + 2 H2O (R00036, EC 4.2.1.24). Catalysed by porphobilinogen synthase: hemB (HMU09240).
(5) Porphobilinogen => Hydroxymethylbilane. 4 Porphobilinogen + H2O <=> Hydroxymethylbilane + 4 Ammonia (R00084, EC 2.5.1.61). Catalysed by hydroxymethylbilane synthase: hemC (HMU12610).
(6) Hydroxymethylbilane => Uroporphyrinogen III. Hydroxymethylbilane <=> Uroporphyrinogen III + H2O (R03165, EC 4.2.1.75). Catalysed by uroporphyrinogen-III synthase: hemD (HMU10140).
(7) Uroporphyrinogen III => Coproporphyrinogen III. Uroporphyrinogen III <=> Coproporphyrinogen III + 4 CO2 (R03197, EC 4.1.1.37). Catalysed by uroporphyrinogen decarboxylase: hemE (HMU08300).
(8) Coproporphyrinogen III => Protoporphyrinogen IX. Coproporphyrinogen III + 2 S-Adenosyl-L-methionine <=> Protoporphyrinogen IX + 2 CO2 + 2 L-Methionine + 2 5'-Deoxyadenosine (R06895, EC 1.3.98.3). Catalysed by oxygen-independent coproporphyrinogen III oxidase: hemN (HMU09950).
(9) Protoporphyrinogen IX => Protoporphyrin. Protoporphyrinogen IX + 3 Acceptor <=> Protoporphyrin + 3 Reduced acceptor (R12605, EC 1.3.99.-). Catalysed by protoporphyrinogen IX oxidase: HMU08420.
(10) Protoporphyrin => Heme. Protoporphyrin + Fe2+ <=> Heme + 2 H+ (R00310, EC 4.98.1.1). Catalysed by protoporphyrin/coproporphyrin ferrochelatase: hemH (HMU01300).

## Pyrimidine ribonucleotide biosynthesis, UMP => UDP/UTP,CDP/CTP (module M00052, complete in this genome)
(1) UMP <=> UDP. ATP + UMP <=> ADP + UDP (R00158, EC 2.7.4.22). Catalysed by uridylate kinase: pyrH (HMU05910).
(2) UDP <=> UTP. ATP + UDP <=> ADP + UTP (R00156, EC 2.7.4.6). Catalysed by nucleoside-diphosphate kinase: ndk (HMU07390).
(3) UTP => CTP. ATP + UTP + Ammonia <=> ADP + Orthophosphate + CTP (R00571, EC 6.3.4.2). Catalysed by CTP synthase: pyrG (HMU01970). Alternatively: ATP + UTP + L-Glutamine + H2O <=> ADP + Orthophosphate + CTP + L-Glutamate (R00573, EC 6.3.4.2). Catalysed by CTP synthase: pyrG.
(4) CTP <=> CDP. ATP + CDP <=> ADP + CTP (R00570, EC 2.7.4.6). Catalysed by nucleoside-diphosphate kinase: ndk.

## Coenzyme A biosynthesis, pantothenate => CoA (module M00120, complete in this genome)
(1) Pantothenate => D-4'-Phosphopantothenate. ATP + Pantothenate <=> ADP + D-4'-Phosphopantothenate (R03018, EC 2.7.1.33). Catalysed by type III pantothenate kinase: HMU09000.
(2) D-4'-Phosphopantothenate => (R)-4'-Phosphopantothenoyl-L-cysteine. CTP + D-4'-Phosphopantothenate + L-Cysteine <=> CMP + Diphosphate + (R)-4'-Phosphopantothenoyl-L-cysteine (R04231, EC 6.3.2.5). Catalysed by phosphopantothenoylcysteine decarboxylase / phosphopantothenate---cysteine ligase: dfp (HMU12950).
(3) (R)-4'-Phosphopantothenoyl-L-cysteine => Pantetheine 4'-phosphate. (R)-4'-Phosphopantothenoyl-L-cysteine <=> Pantetheine 4'-phosphate + CO2 (R03269, EC 4.1.1.36). Catalysed by phosphopantothenoylcysteine decarboxylase / phosphopantothenate---cysteine ligase: dfp.
(4) Pantetheine 4'-phosphate => Dephospho-CoA. ATP + Pantetheine 4'-phosphate <=> Diphosphate + Dephospho-CoA (R03035, EC 2.7.7.3). Catalysed by pantetheine-phosphate adenylyltransferase: kdtB (HMU02770).
(5) Dephospho-CoA => CoA. ATP + Dephospho-CoA <=> ADP + CoA (R00130, EC 2.7.1.24). Catalysed by dephospho-CoA kinase: HMU05870.

## Molybdenum cofactor biosynthesis, GTP => molybdenum cofactor (module M00880, complete in this genome)
(1) GTP => (8S)-3',8-Cyclo-7,8-dihydroguanosine 5'-triphosphate. GTP + S-Adenosyl-L-methionine + Reduced acceptor <=> (8S)-3',8-Cyclo-7,8-dihydroguanosine 5'-triphosphate + 5'-Deoxyadenosine + L-Methionine + Acceptor (R09394, EC 4.1.99.22). Catalysed by GTP 3',8-cyclase: moaA (HMU06050).
(2) (8S)-3',8-Cyclo-7,8-dihydroguanosine 5'-triphosphate => Precursor Z. (8S)-3',8-Cyclo-7,8-dihydroguanosine 5'-triphosphate + H2O <=> Precursor Z + Diphosphate (R11372, EC 4.6.1.17). Catalysed by cyclic pyranopterin monophosphate synthase: moaC (HMU06820).
(3) Precursor Z => Molybdopterin. Precursor Z + 2 Thiocarboxy-[sulfur-carrier protein] <=> Molybdopterin + 2 Sulfur-carrier protein (R09395, EC 2.8.1.12). Catalysed by molybdopterin synthase catalytic subunit: moaE (HMU06800).
(4) Molybdopterin => Adenylated molybdopterin. ATP + Molybdopterin <=> Diphosphate + Adenylated molybdopterin (R09726, EC 2.7.7.75). Catalysed by molybdopterin adenylyltransferase: mog (HMU06810).
(5) Adenylated molybdopterin => Molybdoenzyme molybdenum cofactor. Adenylated molybdopterin + Molybdate <=> Molybdoenzyme molybdenum cofactor + AMP + H2O (R09735, EC 2.10.1.1). Catalysed by molybdopterin molybdotransferase: moeA2 (HMU06780), moeA (HMU13220).

## Menaquinone biosynthesis, modified futalosine pathway (module M00931, complete in this genome)
(1) Chorismate => 3-[(1-Carboxyvinyl)oxy]benzoate. Chorismate <=> 3-[(1-Carboxyvinyl)oxy]benzoate + H2O (R10666, EC 4.2.1.151). Catalysed by chorismate dehydratase: HMU05970.
(2) 3-[(1-Carboxyvinyl)oxy]benzoate => 6-Amino-6-deoxyfutalosine. S-Adenosyl-L-methionine + 3-[(1-Carboxyvinyl)oxy]benzoate + H2O <=> 6-Amino-6-deoxyfutalosine + L-Methionine + HCO3- (R10667, EC 2.5.1.120). Catalysed by aminodeoxyfutalosine synthase: HMU06060.
(3) 6-Amino-6-deoxyfutalosine => Dehypoxanthine futalosine. 6-Amino-6-deoxyfutalosine + H2O <=> Dehypoxanthine futalosine + Adenine (R10668, EC 3.2.2.30). Catalysed by adenosylhomocysteine/aminodeoxyfutalosine nucleosidase: pfs (HMU14270).
(4) Dehypoxanthine futalosine => Cyclic dehypoxanthine futalosine. Dehypoxanthine futalosine + S-Adenosyl-L-methionine <=> Cyclic dehypoxanthine futalosine + 5'-Deoxyadenosine + L-Methionine (R08588, EC 1.21.98.1). Catalysed by cyclic dehypoxanthinyl futalosine synthase: HMU02880.
(5) Cyclic dehypoxanthine futalosine => 1,4-Dihydroxy-6-naphthoate. Cyclic dehypoxanthine futalosine <=> 1,4-Dihydroxy-6-naphthoate + Glycerone (R08589, EC 4.1.99.29). Catalysed by 5,8-dihydroxy-2-naphthoate synthase: HMU08310.

## Adenine ribonucleotide biosynthesis, IMP => ADP,ATP (module M00049, complete in this genome)
(1) IMP => N6-(1,2-Dicarboxyethyl)-AMP. GTP + IMP + L-Aspartate <=> GDP + Orthophosphate + N6-(1,2-Dicarboxyethyl)-AMP (R01135, EC 6.3.4.4). Catalysed by adenylosuccinate synthase: purA (HMU02050).
(2) N6-(1,2-Dicarboxyethyl)-AMP => AMP. N6-(1,2-Dicarboxyethyl)-AMP <=> Fumarate + AMP (R01083, EC 4.3.2.2). Catalysed by adenylosuccinate lyase: purB (HMU12500).
(3) AMP => ADP. ATP + AMP <=> 2 ADP (R00127, EC 2.7.4.3). Catalysed by adenylate kinase: adk (HMU06220).
(4) ADP => ATP. ATP + NDP <=> ADP + Nucleoside triphosphate (R00331, EC 2.7.4.6). Catalysed by nucleoside-diphosphate kinase: ndk.

## Riboflavin biosynthesis, plants and bacteria, GTP => riboflavin/FMN/FAD (module M00125, partly present)
(1) GTP => 2,5-Diamino-6-(5-phospho-D-ribosylamino)pyrimidin-4(3H)-one. GTP + 4 H2O <=> Formate + 2,5-Diamino-6-(5-phospho-D-ribosylamino)pyrimidin-4(3H)-one + 2 Orthophosphate (R00425, EC 3.5.4.25). Catalysed by GTP cyclohydrolase II: ribA (HMU06770); 3,4-dihydroxy 2-butanone 4-phosphate synthase / GTP cyclohydrolase II: ribA (HMU12040).
(2) 2,5-Diamino-6-(5-phospho-D-ribosylamino)pyrimidin-4(3H)-one => 5-Amino-6-(5'-phosphoribosylamino)uracil. 2,5-Diamino-6-(5-phospho-D-ribosylamino)pyrimidin-4(3H)-one + H2O <=> 5-Amino-6-(5'-phosphoribosylamino)uracil + Ammonia (R03459, EC 3.5.4.26). Catalysed by diaminohydroxyphosphoribosylaminopyrimidine deaminase / 5-amino-6-(5-phosphoribosylamino)uracil reductase: ribD (HMU06270).
(3) 5-Amino-6-(5'-phosphoribosylamino)uracil => 5-Amino-6-(5'-phospho-D-ribitylamino)uracil. 5-Amino-6-(5'-phospho-D-ribitylamino)uracil + NADP+ <=> 5-Amino-6-(5'-phosphoribosylamino)uracil + NADPH + H+ (R03458, EC 1.1.1.193). Catalysed by diaminohydroxyphosphoribosylaminopyrimidine deaminase / 5-amino-6-(5-phosphoribosylamino)uracil reductase: ribD.
(4) 5-Amino-6-(5'-phospho-D-ribitylamino)uracil => 5-Amino-6-(1-D-ribitylamino)uracil. Reaction R07280. No gene is listed for this step.
(5) New starting compound: D-Ribulose 5-phosphate => L-3,4-Dihydroxybutan-2-one 4-phosphate. D-Ribulose 5-phosphate <=> L-3,4-Dihydroxybutan-2-one 4-phosphate + Formate (R07281, EC 4.1.99.12). Catalysed by 3,4-dihydroxy 2-butanone 4-phosphate synthase / GTP cyclohydrolase II: ribA.
(6) 5-Amino-6-(1-D-ribitylamino)uracil + L-3,4-Dihydroxybutan-2-one 4-phosphate => 6,7-Dimethyl-8-(D-ribityl)lumazine. 5-Amino-6-(1-D-ribitylamino)uracil + L-3,4-Dihydroxybutan-2-one 4-phosphate <=> 6,7-Dimethyl-8-(D-ribityl)lumazine + 2 H2O + Orthophosphate (R04457, EC 2.5.1.78). Catalysed by 6,7-dimethyl-8-ribityllumazine synthase: ribH (HMU01630).
(7) 6,7-Dimethyl-8-(D-ribityl)lumazine => Riboflavin. 2 6,7-Dimethyl-8-(D-ribityl)lumazine <=> Riboflavin + 5-Amino-6-(1-D-ribitylamino)uracil (R00066, EC 2.5.1.9). Catalysed by riboflavin synthase: ribA (HMU11580).
(8) Riboflavin => FMN. ATP + Riboflavin <=> ADP + FMN (R00549, EC 2.7.1.26). Catalysed by riboflavin kinase / FMN adenylyltransferase: ribF (HMU05690).
(9) FMN => FAD. ATP + FMN <=> Diphosphate + FAD (R00161, EC 2.7.7.2). Catalysed by riboflavin kinase / FMN adenylyltransferase: ribF.

## Pimeloyl-ACP biosynthesis, BioC-BioH pathway, malonyl-ACP => pimeloyl-ACP (module M00572, partly present)
(1) Malonyl-[acyl-carrier protein] => Malonyl-[acp] methyl ester. S-Adenosyl-L-methionine + Malonyl-[acyl-carrier protein] <=> S-Adenosyl-L-homocysteine + Malonyl-[acp] methyl ester (R09543, EC 2.1.1.197). Catalysed by malonyl-CoA O-methyltransferase: bioC (HMU06160).
(2) Malonyl-[acp] methyl ester => 3-Ketoglutaryl-[acp] methyl ester. Malonyl-[acp] methyl ester + Malonyl-[acyl-carrier protein] <=> 3-Ketoglutaryl-[acp] methyl ester + CO2 + Acyl-carrier protein (R10115, EC 2.3.1.179). Catalysed by 3-oxoacyl-[acyl-carrier-protein] synthase II: fabF (HMU05480).
(3) 3-Ketoglutaryl-[acp] methyl ester => 3-Hydroxyglutaryl-[acp] methyl ester. 3-Ketoglutaryl-[acp] methyl ester + NADPH + H+ <=> 3-Hydroxyglutaryl-[acp] methyl ester + NADP+ (R10116, EC 1.1.1.100). Catalysed by 3-oxoacyl-[acyl-carrier protein] reductase: fabG (HMU11980).
(4) 3-Hydroxyglutaryl-[acp] methyl ester => Enoylglutaryl-[acp] methyl ester. 3-Hydroxyglutaryl-[acp] methyl ester <=> Enoylglutaryl-[acp] methyl ester + H2O (R10117, EC 4.2.1.59). Catalysed by 3-hydroxyacyl-[acyl-carrier-protein] dehydratase: fabZ (HMU00440).
(5) Enoylglutaryl-[acp] methyl ester => Glutaryl-[acp] methyl ester. Reaction R10118. No gene is listed for this step.
(6) Glutaryl-[acp] methyl ester => 3-Ketopimeloyl-[acp] methyl ester. Glutaryl-[acp] methyl ester + Malonyl-[acyl-carrier protein] <=> 3-Ketopimeloyl-[acp] methyl ester + CO2 + Acyl-carrier protein (R10119, EC 2.3.1.179). Catalysed by 3-oxoacyl-[acyl-carrier-protein] synthase II: fabF.
(7) 3-Ketopimeloyl-[acp] methyl ester => 3-Hydroxypimeloyl-[acp] methyl ester. 3-Ketopimeloyl-[acp] methyl ester + NADPH + H+ <=> 3-Hydroxypimeloyl-[acp] methyl ester + NADP+ (R10120, EC 1.1.1.100). Catalysed by 3-oxoacyl-[acyl-carrier protein] reductase: fabG.
(8) 3-Hydroxypimeloyl-[acp] methyl ester => Enoylpimeloyl-[acp] methyl ester. 3-Hydroxypimeloyl-[acp] methyl ester <=> Enoylpimeloyl-[acp] methyl ester + H2O (R10121, EC 4.2.1.59). Catalysed by 3-hydroxyacyl-[acyl-carrier-protein] dehydratase: fabZ.
(9) Enoylpimeloyl-[acp] methyl ester => Pimeloyl-[acyl-carrier protein] methyl ester. Reaction R10122. No gene is listed for this step.
(10) Pimeloyl-[acyl-carrier protein] methyl ester => Pimeloyl-[acyl-carrier protein]. Pimeloyl-[acyl-carrier protein] methyl ester + H2O <=> Pimeloyl-[acyl-carrier protein] + Methanol (R09725, EC 3.1.1.85). Catalysed by pimeloyl-[acyl-carrier protein] methyl ester esterase: HMU06170.

## De novo pyrimidine biosynthesis, glutamine (+ PRPP) => UMP (module M00051, partly present)
(1) L-Glutamine => Carbamoyl phosphate. 2 ATP + L-Glutamine + HCO3- + H2O <=> 2 ADP + Orthophosphate + L-Glutamate + Carbamoyl phosphate (R00575, EC 6.3.5.5). Catalysed by carbamoyl-phosphate synthase large subunit: carB (HMU08110); carbamoyl-phosphate synthase small subunit: carA (HMU11650).
(2) Carbamoyl phosphate => N-Carbamoyl-L-aspartate. Carbamoyl phosphate + L-Aspartate <=> Orthophosphate + N-Carbamoyl-L-aspartate (R01397, EC 2.1.3.2). Catalysed by aspartate carbamoyltransferase catalytic subunit: pyrB (HMU05660).
(3) N-Carbamoyl-L-aspartate => (S)-Dihydroorotate. (S)-Dihydroorotate + H2O <=> N-Carbamoyl-L-aspartate (R01993, EC 3.5.2.3). Catalysed by dihydroorotase: pyrC (HMU06430), pyrC2 (HMU14380).
(4) (S)-Dihydroorotate => Orotate. (S)-Dihydroorotate + Quinone <=> Orotate + Hydroquinone (R01868, EC 1.3.5.2). Catalysed by dihydroorotate dehydrogenase: pyrD (HMU14050).
(5) Orotate + 5-Phospho-alpha-D-ribose 1-diphosphate => Orotidine 5'-phosphate. Orotidine 5'-phosphate + Diphosphate <=> Orotate + 5-Phospho-alpha-D-ribose 1-diphosphate (R01870, EC 2.4.2.10). Catalysed by orotate phosphoribosyltransferase: pyrE (HMU09630).
(6) Orotidine 5'-phosphate => UMP. Orotidine 5'-phosphate <=> UMP + CO2 (R00965, EC 4.1.1.23). Catalysed by orotidine-5'-phosphate decarboxylase: pyrF (HMU01590).

## NAD biosynthesis, aspartate => quinolinate => NAD (module M00115, partly present)
(1) L-Aspartate => Iminoaspartate. Reaction R00481 or R07410 or R07407. No gene is listed for this step.
(2) Iminoaspartate => Quinolinate. Quinolinate + 2 H2O + Orthophosphate <=> Iminoaspartate + Glycerone phosphate (R04292, EC 2.5.1.72). Catalysed by quinolinate synthase: nadA (HMU12230).
(3) Quinolinate => Nicotinate D-ribonucleotide. Nicotinate D-ribonucleotide + Diphosphate + CO2 <=> Quinolinate + 5-Phospho-alpha-D-ribose 1-diphosphate (R03348, EC 2.4.2.19). Catalysed by nicotinate-nucleotide pyrophosphorylase (carboxylating): nadC (HMU12220).
(4) Nicotinate D-ribonucleotide => Deamino-NAD+. ATP + Nicotinate D-ribonucleotide <=> Diphosphate + Deamino-NAD+ (R03005, EC 2.7.7.18). Catalysed by nicotinate-nucleotide adenylyltransferase: HMU11910.
(5) Deamino-NAD+ => NAD+. ATP + Deamino-NAD+ + Ammonia <=> AMP + Diphosphate + NAD+ (R00189, EC 6.3.1.5). Catalysed by NAD+ synthase: nadE (HMU05830).

## Pantothenate biosynthesis, valine/L-aspartate => pantothenate (module M00119, partly present)
(1) L-Valine <=> 3-Methyl-2-oxobutanoic acid. L-Valine + 2-Oxoglutarate <=> 3-Methyl-2-oxobutanoic acid + L-Glutamate (R01214, EC 2.6.1.42). Catalysed by branched-chain amino acid aminotransferase: ilvE (HMU13040).
(2) 3-Methyl-2-oxobutanoic acid => 2-Dehydropantoate. 5,10-Methylenetetrahydrofolate + 3-Methyl-2-oxobutanoic acid + H2O <=> Tetrahydrofolate + 2-Dehydropantoate (R01226, EC 2.1.2.11). Catalysed by 3-methyl-2-oxobutanoate hydroxymethyltransferase: panB (HMU01800).
(3) 2-Dehydropantoate => (R)-Pantoate. Reaction R02472. No gene is listed for this step.
(4) New starting compound: L-Aspartate => beta-Alanine. L-Aspartate <=> beta-Alanine + CO2 (R00489, EC 4.1.1.11). Catalysed by aspartate 1-decarboxylase: panD (HMU09860).
(5) (R)-Pantoate + beta-Alanine => Pantothenate. ATP + (R)-Pantoate + beta-Alanine <=> AMP + Diphosphate + Pantothenate (R02473, EC 6.3.2.1). Catalysed by pantoate--beta-alanine ligase: panC (HMU01580).

## C1-unit interconversion, prokaryotes (module M00140, partly present)
(1) Tetrahydrofolate => 5,10-Methylenetetrahydrofolate. 5,10-Methylenetetrahydrofolate + Glycine + H2O <=> Tetrahydrofolate + L-Serine (R00945, EC 2.1.2.1). Catalysed by glycine hydroxymethyltransferase: glyA (HMU11200).
(2) 5,10-Methylenetetrahydrofolate <=> 5,10-Methenyltetrahydrofolate. 5,10-Methylenetetrahydrofolate + NADP+ <=> 5,10-Methenyltetrahydrofolate + NADPH (R01220, EC 1.5.1.5). Catalysed by methylenetetrahydrofolate dehydrogenase (NADP+) / methenyltetrahydrofolate cyclohydrolase: folD (HMU06450).
(3) 5,10-Methenyltetrahydrofolate <=> 10-Formyltetrahydrofolate. 5,10-Methenyltetrahydrofolate + H2O <=> 10-Formyltetrahydrofolate + H+ (R01655, EC 3.5.4.9). Catalysed by methylenetetrahydrofolate dehydrogenase (NADP+) / methenyltetrahydrofolate cyclohydrolase: folD.
(4) 10-Formyltetrahydrofolate => Tetrahydrofolate. Reaction R00943. No gene is listed for this step.

## Biotin biosynthesis, pimeloyl-ACP/CoA => biotin (module M00123, partly present)
(1) Pimeloyl-[acyl-carrier protein] => 8-Amino-7-oxononanoate. Reaction R10124. No gene is listed for this step.
(2) New starting compound: Pimeloyl-CoA => 8-Amino-7-oxononanoate. Reaction R03210. No gene is listed for this step.
(3) 8-Amino-7-oxononanoate => 7,8-Diaminononanoate. S-Adenosyl-L-methionine + 8-Amino-7-oxononanoate <=> S-Adenosyl-4-methylthio-2-oxobutanoate + 7,8-Diaminononanoate (R03231, EC 2.6.1.62). Catalysed by adenosylmethionine---8-amino-7-oxononanoate aminotransferase: bioA (HMU06190).
(4) 7,8-Diaminononanoate => Dethiobiotin. ATP + 7,8-Diaminononanoate + CO2 <=> ADP + Orthophosphate + Dethiobiotin (R03182, EC 6.3.3.3). Catalysed by dethiobiotin synthetase: bioD (HMU06200).
(5) Dethiobiotin => Biotin. Dethiobiotin + Sulfur donor + 2 S-Adenosyl-L-methionine + 2 e- + 2 H+ <=> Biotin + 2 L-Methionine + 2 5'-Deoxyadenosine (R01078, EC 2.8.1.6). Catalysed by biotin synthase: bioB (HMU00930).

## Further reactions
- Sulfur-carrier protein => Adenylyl-[sulfur-carrier protein]. Sulfur-carrier protein + ATP <=> Adenylyl-[sulfur-carrier protein] + Diphosphate (R07459, EC 2.7.7.73). Catalysed by sulfur carrier protein ThiS adenylyltransferase: moeB (HMU13210).
- Demethylmenaquinol => Menaquinol. Demethylmenaquinol + S-Adenosyl-L-methionine <=> Menaquinol + S-Adenosyl-L-homocysteine (R09736, EC 2.1.1.163). Catalysed by demethylmenaquinone methyltransferase / 2-methoxy-6-polyprenyl-1,4-benzoquinol methylase: ubiE (HMU08400).
- 4-Hydroxybenzoate + all-trans-Polyprenyl diphosphate => 4-Hydroxy-3-polyprenylbenzoate. all-trans-Polyprenyl diphosphate + 4-Hydroxybenzoate <=> 4-Hydroxy-3-polyprenylbenzoate + Diphosphate (R05000, EC 2.5.1.39). Catalysed by 4-hydroxybenzoate polyprenyltransferase: ubiA (HMU12280).
- 4-Hydroxy-3-polyprenylbenzoate => 2-Polyprenylphenol. 2-Polyprenylphenol + CO2 <=> 4-Hydroxy-3-polyprenylbenzoate (R04985, EC 4.1.1.98). Catalysed by 4-hydroxy-3-polyprenylbenzoate decarboxylase: HMU03520; flavin prenyltransferase: HMU02760.
- 2-Methoxy-6-all-trans-polyprenyl-1,4-benzoquinol => 5-Methoxy-2-methyl-3-(all-trans-polyprenyl)benzene-1,4-diol. S-Adenosyl-L-methionine + 2-Methoxy-6-all-trans-polyprenyl-1,4-benzoquinol <=> S-Adenosyl-L-homocysteine + 5-Methoxy-2-methyl-3-(all-trans-polyprenyl)benzene-1,4-diol (R09737, EC 2.1.1.201). Catalysed by demethylmenaquinone methyltransferase / 2-methoxy-6-polyprenyl-1,4-benzoquinol methylase: ubiE.
- Coproporphyrin III => Fe-coproporphyrin III. Fe-coproporphyrin III + 2 H+ <=> Coproporphyrin III + Fe2+ (R11329, EC 4.99.1.9). Catalysed by protoporphyrin/coproporphyrin ferrochelatase: hemH.
- 7,8-Dihydroneopterin => 6-(Hydroxymethyl)-7,8-dihydropterin. 7,8-Dihydroneopterin <=> Glycolaldehyde + 6-(Hydroxymethyl)-7,8-dihydropterin (R03504, EC 4.1.2.25). Catalysed by 7,8-dihydroneopterin aldolase/epimerase/oxygenase: HMU00710.
- 6-(Hydroxymethyl)-7,8-dihydropterin => Dihydropteroate. 6-(Hydroxymethyl)-7,8-dihydropterin + 4-Aminobenzoate <=> Dihydropteroate + H2O (R03066, EC 2.5.1.15). Catalysed by dihydropteroate synthase: folP (HMU01480).
- 6-Hydroxymethyl-7,8-dihydropterin diphosphate => Dihydropteroate. 6-Hydroxymethyl-7,8-dihydropterin diphosphate + 4-Aminobenzoate <=> Diphosphate + Dihydropteroate (R03067, EC 2.5.1.15). Catalysed by dihydropteroate synthase: folP.
- Dihydropteroate => Dihydrofolate. ATP + Dihydropteroate + L-Glutamate <=> ADP + Orthophosphate + Dihydrofolate (R02237, EC 6.3.2.12, 6.3.2.17). Catalysed by dihydrofolate synthase / folylpolyglutamate synthase: folC (HMU10020).
- D-Glucose 1-phosphate => UDP-glucose. UTP + D-Glucose 1-phosphate <=> Diphosphate + UDP-glucose (R00289, EC 2.7.7.9). Catalysed by UTP--glucose-1-phosphate uridylyltransferase: galU (HMU03640).
- O-Phospho-4-hydroxy-L-threonine => 2-Amino-3-oxo-4-phosphonooxybutyrate. O-Phospho-4-hydroxy-L-threonine + NAD+ <=> 2-Amino-3-oxo-4-phosphonooxybutyrate + NADH + H+ (R05681, EC 1.1.1.262). Catalysed by 4-hydroxythreonine-4-phosphate dehydrogenase: pdxA (HMU00120).
- 2-Amino-3-oxo-4-phosphonooxybutyrate => 3-Amino-2-oxopropyl phosphate. 2-Amino-3-oxo-4-phosphonooxybutyrate <=> 3-Amino-2-oxopropyl phosphate + CO2 (R07406, EC 1.1.1.262). Catalysed by 4-hydroxythreonine-4-phosphate dehydrogenase: pdxA.
- 3-Amino-2-oxopropyl phosphate => Pyridoxine phosphate. 3-Amino-2-oxopropyl phosphate + 1-Deoxy-D-xylulose 5-phosphate <=> Pyridoxine phosphate + Orthophosphate + 2 H2O (R05838, EC 2.6.99.2). Catalysed by pyridoxine 5-phosphate synthase: pdxJ (HMU00130).
- Thiamine => Thiamin diphosphate. ATP + Thiamine <=> AMP + Thiamin diphosphate (R00619, EC 2.7.6.2). Catalysed by thiamine pyrophosphokinase: HMU12490.
- 6-Amino-6-deoxyfutalosine => Futalosine. 6-Amino-6-deoxyfutalosine + H2O <=> Futalosine + Ammonia (R10695, EC 3.5.4.40). Catalysed by aminodeoxyfutalosine deaminase: HMU14400.
- 8-Amino-7-(carboxyamino)nonanoate => Dethiobiotin. 8-Amino-7-(carboxyamino)nonanoate + ATP <=> Dethiobiotin + ADP + Orthophosphate (R12934, EC 6.3.3.3). Catalysed by dethiobiotin synthetase: bioD.
- Chorismate => 4-Amino-4-deoxychorismate. Chorismate + L-Glutamine <=> 4-Amino-4-deoxychorismate + L-Glutamate (R01716, EC 2.6.1.85). Catalysed by para-aminobenzoate synthetase component II: pabA (HMU05460); para-aminobenzoate synthetase / 4-amino-4-deoxychorismate lyase: pabB (HMU05450).
- 4-Amino-4-deoxychorismate => 4-Aminobenzoate. 4-Amino-4-deoxychorismate <=> 4-Aminobenzoate + Pyruvate (R05553, EC 4.1.3.38). Catalysed by para-aminobenzoate synthetase / 4-amino-4-deoxychorismate lyase: pabB.
- GTP => 7,8-Dihydroneopterin 3'-triphosphate. GTP + H2O <=> 7,8-Dihydroneopterin 3'-triphosphate + Formate (R00424, EC 3.5.4.16). Catalysed by GTP cyclohydrolase IA: folE (HMU12400); GTP cyclohydrolase I: HMU13460.
- 7,8-Dihydroneopterin 3'-triphosphate => 6-Pyruvoyltetrahydropterin. 7,8-Dihydroneopterin 3'-triphosphate <=> 6-Pyruvoyltetrahydropterin + Triphosphate (R04286, EC 4.2.3.12). Catalysed by 6-pyruvoyltetrahydropterin/6-carboxytetrahydropterin synthase: HMU08210.
- NAD+ => NADP+. ATP + NAD+ <=> ADP + NADP+ (R00104, EC 2.7.1.23). Catalysed by NAD+ kinase: HMU11610.
- Tetrahydrofolate <=> THF-L-glutamate. ATP + Tetrahydrofolate + L-Glutamate <=> ADP + Orthophosphate + THF-L-glutamate (R00942, EC 6.3.2.17). Catalysed by dihydrofolate synthase / folylpolyglutamate synthase: folC.
- L-Methionine => S-Adenosyl-L-methionine. Orthophosphate + Diphosphate + S-Adenosyl-L-methionine <=> ATP + L-Methionine + H2O (R00177, EC 2.5.1.6). Catalysed by S-adenosylmethionine synthetase: metK (HMU03330).
- L-Cysteine => [Enzyme]-S-sulfanylcysteine. [Enzyme]-cysteine + L-Cysteine <=> [Enzyme]-S-sulfanylcysteine + L-Alanine (R07460, EC 2.8.1.7). Catalysed by cysteine desulfurase: HMU11060.
- THF-polyglutamate <=> THF-polyglutamate. ATP + THF-polyglutamate(n) + L-Glutamate <=> ADP + Orthophosphate + THF-polyglutamate(n+1) (R04241, EC 6.3.2.17). Catalysed by dihydrofolate synthase / folylpolyglutamate synthase: folC.

## Other genes on the map
- HMU12820: putative 2-amino-4-hydroxy-6-hydroxymethyldihydropteridine pyrophosphokinase [K00950; EC 2.7.6.3]

## Modules complete in this genome
- Adenine ribonucleotide biosynthesis, IMP => ADP,ATP (M00049)
- Pyrimidine ribonucleotide biosynthesis, UMP => UDP/UTP,CDP/CTP (M00052)
- Coenzyme A biosynthesis, pantothenate => CoA (M00120)
- Heme biosynthesis, plants and bacteria, glutamate => heme (M00121)
- Molybdenum cofactor biosynthesis, GTP => molybdenum cofactor (M00880)
- Menaquinone biosynthesis, modified futalosine pathway (M00931)
